# Pyrimidine metabolism - Xanthomonas oryzae pv. oryzae PXO99A
KEGG pathway xop00240
Organism: Xanthomonas oryzae pv. oryzae PXO99A (Prokaryotes > Bacteria > other Gammaproteobacteria > Xanthomonas)
Projected from a reference pathway through KEGG orthologs, so not all of it need apply to this organism.
Class: Metabolism > Nucleotide metabolism

Pyrimidine deoxyribonucleotide biosynthesis, UDP => dTTP (module M00938, complete in this genome):
(1) UDP => dUDP. dUDP + Thioredoxin disulfide + H2O <=> Thioredoxin + UDP (R02018, EC 1.17.4.1). Catalysed by ribonucleoside-diphosphate reductase alpha chain: PXO_02897; ribonucleoside-diphosphate reductase beta chain: PXO_02898.
(2) dUDP <=> dUTP. ATP + dUDP <=> ADP + dUTP (R02331, EC 2.7.4.6). Catalysed by nucleoside-diphosphate kinase: PXO_01052, PXO_06114.
(3) dUTP => dUMP. dUTP + H2O <=> dUMP + Diphosphate (R02100, EC 3.6.1.23). Catalysed by dUTP diphosphatase: PXO_02921.
(4) dUMP => dTMP. dUMP + 5,10-Methylenetetrahydrofolate <=> Dihydrofolate + dTMP (R02101, EC 2.1.1.45). Catalysed by thymidylate synthase: thyA (PXO_04649).
(5) dTMP => dTDP. ATP + dTMP <=> ADP + dTDP (R02094, EC 2.7.4.9). Catalysed by dTMP kinase: tmk (PXO_02846).
(6) dTDP <=> dTTP. ATP + dTDP <=> ADP + dTTP (R02093, EC 2.7.4.6). Catalysed by nucleoside-diphosphate kinase: PXO_01052, PXO_06114.

Pyrimidine ribonucleotide biosynthesis, UMP => UDP/UTP,CDP/CTP (module M00052, complete in this genome):
(1) UMP <=> UDP. ATP + UMP <=> ADP + UDP (R00158, EC 2.7.4.22). Catalysed by uridylate kinase: pyrH (PXO_01129).
(2) UDP <=> UTP. ATP + UDP <=> ADP + UTP (R00156, EC 2.7.4.6). Catalysed by nucleoside-diphosphate kinase: PXO_01052, PXO_06114.
(3) UTP => CTP. ATP + UTP + Ammonia <=> ADP + Orthophosphate + CTP (R00571, EC 6.3.4.2). Catalysed by CTP synthase: pyrG (PXO_00174). Alternatively: ATP + UTP + L-Glutamine + H2O <=> ADP + Orthophosphate + CTP + L-Glutamate (R00573, EC 6.3.4.2). Catalysed by CTP synthase: pyrG.
(4) CTP <=> CDP. ATP + CDP <=> ADP + CTP (R00570, EC 2.7.4.6). Catalysed by nucleoside-diphosphate kinase: PXO_01052, PXO_06114.

Deoxyribonucleotide biosynthesis, ADP/GDP/CDP/UDP => dATP/dGTP/dCTP/dUTP (module M00053, complete in this genome):
(1) ADP => dADP. dADP + Thioredoxin disulfide + H2O <=> Thioredoxin + ADP (R02017, EC 1.17.4.1). Catalysed by ribonucleoside-diphosphate reductase alpha chain: PXO_02897; ribonucleoside-diphosphate reductase beta chain: PXO_02898.
(2) dADP => dATP. ATP + dADP <=> ADP + dATP (R01137, EC 2.7.4.6). Catalysed by nucleoside-diphosphate kinase: PXO_01052, PXO_06114.
(3) New starting compound: GDP => dGDP. dGDP + Thioredoxin disulfide + H2O <=> GDP + Thioredoxin (R02019, EC 1.17.4.1). Catalysed by ribonucleoside-diphosphate reductase alpha chain: PXO_02897; ribonucleoside-diphosphate reductase beta chain: PXO_02898.
(4) dGDP => dGTP. ATP + dGDP <=> ADP + dGTP (R01857, EC 2.7.4.6). Catalysed by nucleoside-diphosphate kinase: PXO_01052, PXO_06114.
(5) New starting compound: CDP => dCDP. dCDP + Thioredoxin disulfide + H2O <=> Thioredoxin + CDP (R02024, EC 1.17.4.1). Catalysed by ribonucleoside-diphosphate reductase alpha chain: PXO_02897; ribonucleoside-diphosphate reductase beta chain: PXO_02898.
(6) dCDP <=> dCTP. ATP + dCDP <=> ADP + dCTP (R02326, EC 2.7.4.6). Catalysed by nucleoside-diphosphate kinase: PXO_01052, PXO_06114.
(7) New starting compound: UDP => dUDP. Reaction R02018 (PXO_02897, PXO_02898), as in step 1 of module M00938.
(8) dUDP <=> dUTP. Reaction R02331 (PXO_01052, PXO_06114), as in step 2 of module M00938.

De novo pyrimidine biosynthesis, glutamine (+ PRPP) => UMP (module M00051, partly present):
(1) L-Glutamine => Carbamoyl phosphate. 2 ATP + L-Glutamine + HCO3- + H2O <=> 2 ADP + Orthophosphate + L-Glutamate + Carbamoyl phosphate (R00575, EC 6.3.5.5). Catalysed by carbamoyl-phosphate synthase large subunit: carB (PXO_00086); carbamoyl-phosphate synthase small subunit: carA (PXO_00088).
(2) Carbamoyl phosphate => N-Carbamoyl-L-aspartate. Carbamoyl phosphate + L-Aspartate <=> Orthophosphate + N-Carbamoyl-L-aspartate (R01397, EC 2.1.3.2). Catalysed by aspartate carbamoyltransferase catalytic subunit: pyrB (PXO_02002).
(3) N-Carbamoyl-L-aspartate <=> (S)-Dihydroorotate. (S)-Dihydroorotate + H2O <=> N-Carbamoyl-L-aspartate (R01993, EC 3.5.2.3). Catalysed by dihydroorotase: PXO_00361.
(4) (S)-Dihydroorotate <=> Orotate. (S)-Dihydroorotate + Quinone <=> Orotate + Hydroquinone (R01868, EC 1.3.5.2). Catalysed by dihydroorotate dehydrogenase: pyrD (PXO_00808).
(5) Orotate + 5-Phospho-alpha-D-ribose 1-diphosphate <=> Orotidine 5'-phosphate. Orotidine 5'-phosphate + Diphosphate <=> Orotate + 5-Phospho-alpha-D-ribose 1-diphosphate (R01870, EC 2.4.2.10). Catalysed by orotate phosphoribosyltransferase: pyrE (PXO_02932).
(6) Orotidine 5'-phosphate => UMP. Orotidine 5'-phosphate <=> UMP + CO2 (R00965, EC 4.1.1.23). Catalysed by orotidine-5'-phosphate decarboxylase: pyrF (PXO_03614).

Further reactions:
* 3-Oxopropanoate => 3-Hydroxypropanoate. 3-Hydroxypropanoate + NADP+ <=> 3-Oxopropanoate + NADPH + H+ (R09289, EC 1.1.1.-). Catalysed by 3-hydroxypropanoate dehydrogenase: PXO_03909.
* Uracil => UMP. UMP + Diphosphate <=> Uracil + 5-Phospho-alpha-D-ribose 1-diphosphate (R00966, EC 2.4.2.9). Catalysed by uracil phosphoribosyltransferase: upp (PXO_00304).
* UMP => Uridine. UMP + H2O <=> Uridine + Orthophosphate (R00963, EC 3.1.3.5). Catalysed by 5'-nucleotidase: PXO_00766; 5'/3'-nucleotidase: surE (PXO_00165).
* UMP => Uracil. UMP + H2O <=> Uracil + D-Ribose 5-phosphate (R12955, EC 3.2.2.10). Catalysed by pyrimidine/purine-5'-nucleotide nucleosidase: PXO_01319.
* dUMP => dUDP. ATP + dUMP <=> ADP + dUDP (R02098, EC 2.7.4.9). Catalysed by dTMP kinase: tmk.
* dUMP => Deoxyuridine. dUMP + H2O <=> Deoxyuridine + Orthophosphate (R02102, EC 3.1.3.5). Catalysed by 5'-nucleotidase: PXO_00766; 5'/3'-nucleotidase: surE.
* Deoxyuridine => dUMP. ATP + Deoxyuridine <=> ADP + dUMP (R02099, EC 2.7.1.21). Catalysed by thymidine kinase: tdk (PXO_03622).
* dTMP => Thymidine. dTMP + H2O <=> Thymidine + Orthophosphate (R01569, EC 3.1.3.5). Catalysed by 5'-nucleotidase: PXO_00766; 5'/3'-nucleotidase: surE.
* Thymidine => dTMP. ATP + Thymidine <=> ADP + dTMP (R01567, EC 2.7.1.21). Catalysed by thymidine kinase: tdk.
* dTMP => Thymine. dTMP + H2O <=> Thymine + 2-Deoxy-D-ribose 1-phosphate (R12956, EC 3.2.2.10). Catalysed by pyrimidine/purine-5'-nucleotide nucleosidase: PXO_01319.
* dTTP => dTMP. dTTP + H2O <=> dTMP + Diphosphate (R11323, EC 3.6.1.9, 3.6.1.-). Catalysed by nucleoside triphosphate diphosphatase: PXO_01650; nucleoside triphosphate pyrophosphatase: maf (PXO_01886).
* UTP => UMP. UTP + H2O <=> UMP + Diphosphate (R00662, EC 3.6.1.9, 3.6.1.-). Catalysed by nucleoside triphosphate diphosphatase: PXO_01650; nucleoside triphosphate pyrophosphatase: maf; UTP pyrophosphatase: PXO_01747.
* CTP => CMP. CTP + H2O <=> CMP + Diphosphate (R00515, EC 3.6.1.9, 3.6.1.-). Catalysed by nucleoside triphosphate diphosphatase: PXO_01650; nucleoside triphosphate pyrophosphatase: maf.
* CMP => Cytosine. CMP + H2O <=> Cytosine + D-Ribose 5-phosphate (R00510, EC 3.2.2.10). Catalysed by pyrimidine/purine-5'-nucleotide nucleosidase: PXO_01319.
* Cytosine => Uracil. Cytosine + H2O <=> Uracil + Ammonia (R00974, EC 3.5.4.1). Catalysed by cytosine/creatinine deaminase: PXO_04267.
* CMP => Cytidine. CMP + H2O <=> Cytidine + Orthophosphate (R00511, EC 3.1.3.5). Catalysed by 5'-nucleotidase: PXO_00766; 5'/3'-nucleotidase: surE.
* CMP <=> CDP. ATP + CMP <=> ADP + CDP (R00512, EC 2.7.4.25). Catalysed by CMP/dCMP kinase: cmk (PXO_00890).
* dCMP => Deoxycytidine. dCMP + H2O <=> Deoxycytidine + Orthophosphate (R01664, EC 3.1.3.5). Catalysed by 5'-nucleotidase: PXO_00766; 5'/3'-nucleotidase: surE.
* dCMP <=> dCDP. ATP + dCMP <=> ADP + dCDP (R01665, EC 2.7.4.25). Catalysed by CMP/dCMP kinase: cmk.
* 2'-Deoxy-5-hydroxymethylcytidine-5'-diphosphate => 2'-Deoxy-5-hydroxymethylcytidine-5'-triphosphate. 2'-Deoxy-5-hydroxymethylcytidine-5'-diphosphate + ATP <=> 2'-Deoxy-5-hydroxymethylcytidine-5'-triphosphate + ADP (R00139, EC 2.7.4.6). Catalysed by nucleoside-diphosphate kinase: PXO_01052, PXO_06114.
* dCTP => dUTP. dCTP + H2O <=> dUTP + Ammonia (R02325, EC 3.5.4.13). Catalysed by dCTP deaminase: dcd (PXO_01242).
* 5-Methylcytosine => Thymine. 5-Methylcytosine + H2O <=> Thymine + Ammonia (R01411, EC 3.5.4.1). Catalysed by cytosine/creatinine deaminase: PXO_04267.
* 3'-UMP => Uridine. 3'-UMP + H2O <=> Uridine + Orthophosphate (R01877, EC 3.1.3.6). Catalysed by 5'/3'-nucleotidase: surE.
* 3'-CMP => Cytidine. 3'-CMP + H2O <=> Cytidine + Orthophosphate (R02370, EC 3.1.3.6). Catalysed by 5'/3'-nucleotidase: surE.

Modules complete in this genome:
* Pyrimidine ribonucleotide biosynthesis, UMP => UDP/UTP,CDP/CTP (M00052)
* Deoxyribonucleotide biosynthesis, ADP/GDP/CDP/UDP => dATP/dGTP/dCTP/dUTP (M00053)
* Pyrimidine deoxyribonucleotide biosynthesis, UDP => dTTP (M00938)
